A KEGG organism pathway
Organism: Rhodopseudomonas sp. P2A-2r (Prokaryotes > Bacteria > Alphaproteobacteria > Rhodopseudomonas)
Genes are placed on KEGG's reference pathway by orthology. The organism may not use every step.
Only part of this genome's gene assignments is listed here.

Reaction sequence 1
Step 1: Glycine + Lipoylprotein <=> [Protein]-S8-aminomethyldihydrolipoyllysine + CO2 (R03425, EC 1.4.4.2). Catalysed by glycine cleavage system P protein (glycine dehydrogenase): gcvP (ONR75_12615).
Step 2: [Protein]-S8-aminomethyldihydrolipoyllysine + Tetrahydrofolate <=> Dihydrolipoylprotein + 5,10-Methylenetetrahydrofolate + Ammonia (R04125, EC 2.1.2.10). Catalysed by glycine cleavage system T protein (aminomethyltransferase): gcvT (ONR75_12625).
Step 3: Dihydrolipoylprotein => Lipoylprotein. Dihydrolipoylprotein + NAD+ <=> Lipoylprotein + NADH + H+ (R03815, EC 1.8.1.4). Catalysed by dihydrolipoyl dehydrogenase: lpdA (ONR75_02480), lpdA (ONR75_19335).
Step 4: From the substrate of step 2: Glycine + Tetrahydrofolate => Ammonia + 5,10-Methylenetetrahydrofolate. Glycine + Tetrahydrofolate + NAD+ <=> 5,10-Methylenetetrahydrofolate + Ammonia + CO2 + NADH + H+ (R01221, EC 1.4.1.27). Catalysed by glycine cleavage system P protein (glycine dehydrogenase): gcvP; dihydrolipoyl dehydrogenase: lpdA; glycine cleavage system T protein (aminomethyltransferase): gcvT; glycine cleavage system H protein: gcvH (ONR75_12620).

Reaction sequence 2 (genes listed for only part of it)
Step 1: L-Aspartate => 4-Phospho-L-aspartate. Reaction R00480.
Step 2: 4-Phospho-L-aspartate => L-Aspartate 4-semialdehyde. L-Aspartate 4-semialdehyde + Orthophosphate + NADP+ <=> 4-Phospho-L-aspartate + NADPH + H+ (R02291, EC 1.2.1.11). Catalysed by aspartate-semialdehyde dehydrogenase: ONR75_02190.
Step 3: L-Aspartate 4-semialdehyde <=> L-Homoserine. L-Homoserine + NAD+ <=> L-Aspartate 4-semialdehyde + NADH + H+ (R01773, EC 1.1.1.3). Catalysed by homoserine dehydrogenase: ONR75_17025. Alternatively: L-Homoserine + NADP+ <=> L-Aspartate 4-semialdehyde + NADPH + H+ (R01775, EC 1.1.1.3). Catalysed by homoserine dehydrogenase: ONR75_17025.
Step 4: L-Homoserine => O-Phospho-L-homoserine. ATP + L-Homoserine <=> ADP + O-Phospho-L-homoserine (R01771, EC 2.7.1.39). Catalysed by homoserine kinase type II: ONR75_05165.
Step 5: O-Phospho-L-homoserine => L-Threonine. O-Phospho-L-homoserine + H2O <=> L-Threonine + Orthophosphate (R01466, EC 4.2.3.1). Catalysed by threonine synthase: thrC (ONR75_31515).

Reaction sequence 3 (genes listed for only part of it)
Step 1: 3-Phospho-D-glycerate <=> 3-Phosphonooxypyruvate. 3-Phospho-D-glycerate + NAD+ <=> 3-Phosphonooxypyruvate + NADH + H+ (R01513, EC 1.1.1.95). Catalysed by D-3-phosphoglycerate dehydrogenase / 2-oxoglutarate reductase: ONR75_08020, ONR75_18660, serA (ONR75_21550), serA (ONR75_25765), ONR75_28725.
Step 2: 3-Phosphonooxypyruvate <=> O-Phospho-L-serine. O-Phospho-L-serine + 2-Oxoglutarate <=> 3-Phosphonooxypyruvate + L-Glutamate (R04173, EC 2.6.1.52). Catalysed by phosphoserine aminotransferase: ONR75_25770.
Step 3: O-Phospho-L-serine => L-Serine. Reaction R00582.

Further reactions
* Glycine <=> L-Serine. 5,10-Methylenetetrahydrofolate + Glycine + H2O <=> Tetrahydrofolate + L-Serine (R00945, EC 2.1.2.1). Catalysed by glycine hydroxymethyltransferase: ONR75_15530.
* L-Serine => Pyruvate. L-Serine <=> Pyruvate + Ammonia (R00220, EC 4.3.1.19). Catalysed by threonine dehydratase: ilvA (ONR75_14740).
* L-Threonine <=> Glycine. L-Threonine <=> Glycine + Acetaldehyde (R00751, EC 4.1.2.48). Catalysed by threonine aldolase: ONR75_12850, ONR75_15525.
* Aminoacetone => Methylglyoxal. Aminoacetone + H2O + Oxygen <=> Methylglyoxal + Ammonia + Hydrogen peroxide (R02529, EC 1.4.3.4). Catalysed by monoamine oxidase: ONR75_01955.
* Glycine <=> Glyoxylate. Glycine + 2-Oxoglutarate <=> Glyoxylate + L-Glutamate (R00372, EC 2.6.1.44). Catalysed by alanine-glyoxylate transaminase / serine-glyoxylate transaminase / serine-pyruvate transaminase: ONR75_01750, ONR75_25375.
* Glycine <=> L-Allothreonine. L-Allothreonine <=> Glycine + Acetaldehyde (R06171, EC 4.1.2.48). Catalysed by threonine aldolase: ONR75_12850, ONR75_15525.
* L-Allothreonine => L-2-Amino-3-oxobutanoic acid. L-Allothreonine + NADP+ <=> L-2-Amino-3-oxobutanoic acid + NADPH + H+ (R10851, EC 1.1.1.381). Catalysed by 3-hydroxy acid dehydrogenase / malonic semialdehyde reductase: ONR75_32135.
* L-Threonine => 2-Oxobutanoate. L-Threonine <=> 2-Oxobutanoate + Ammonia (R00996, EC 4.3.1.19). Catalysed by threonine dehydratase: ilvA.
* L-Serine <=> Hydroxypyruvate. L-Serine + Pyruvate <=> Hydroxypyruvate + L-Alanine (R00585, EC 2.6.1.51). Catalysed by alanine-glyoxylate transaminase / serine-glyoxylate transaminase / serine-pyruvate transaminase: ONR75_01750, ONR75_25375.
* L-Serine <=> Glycine. L-Serine + Glyoxylate <=> Hydroxypyruvate + Glycine (R00588, EC 2.6.1.45). Catalysed by alanine-glyoxylate transaminase / serine-glyoxylate transaminase / serine-pyruvate transaminase: ONR75_01750, ONR75_25375.
* L-Serine => Phosphatidylserine. CDP-diacylglycerol + L-Serine <=> CMP + Phosphatidylserine (R01800, EC 2.7.8.8). Catalysed by CDP-diacylglycerol---serine O-phosphatidyltransferase: pssA (ONR75_21150).
* L-Serine => L-Tryptophan. L-Serine + Indoleglycerol phosphate <=> L-Tryptophan + D-Glyceraldehyde 3-phosphate + H2O (R02722, EC 4.2.1.20). Catalysed by tryptophan synthase alpha chain: trpA (ONR75_00775); tryptophan synthase beta chain: trpB (ONR75_00780).
* D-Glycerate <=> Hydroxypyruvate. D-Glycerate + NAD+ <=> Hydroxypyruvate + NADH + H+ (R01388, EC 1.1.1.81). Catalysed by glyoxylate/hydroxypyruvate reductase: ONR75_12805.
* D-Glycerate <=> Hydroxypyruvate. D-Glycerate + NADP+ <=> Hydroxypyruvate + NADPH + H+ (R01392, EC 1.1.1.79, 1.1.1.81). Catalysed by glyoxylate/hydroxypyruvate reductase: ONR75_12805.
* D-Glycerate => 2-Phospho-D-glycerate. D-Glycerate + ATP <=> 2-Phospho-D-glycerate + ADP (R08572, EC 2.7.1.165). Catalysed by glycerate 2-kinase: ONR75_28315.
* 2-Phospho-D-glycerate <=> 3-Phospho-D-glycerate (R01518, EC 5.4.2.11). Catalysed by 2,3-bisphosphoglycerate-dependent phosphoglycerate mutase: ONR75_01150.

Name of this pathway: Glycine, serine and threonine metabolism - Rhodopseudomonas sp. P2A-2r
KEGG pathway rhor00260
Class: Metabolism > Amino acid metabolism

Modules complete in this genome
* Glycine cleavage system (M00621)
